One subsystem of AGORA2 Bacillus cereus BAG1X2 1, a genome-scale metabolic model of Bacillus cereus BAG1X2 1, version 2.01: 10 reactions and 16 genes.

1. glutamate-1-semialdehyde aminotransferase, EC 5.4.3.8
   L-Glutamate 1-semialdehyde <=> 5-Amino-4-oxopentanoate  (cytosol)
   Genes: ICI_RS21365 or ICI_RS02015

2. Porphobilinogen Synthase, EC 4.2.1.24
   2 5-Amino-4-oxopentanoate => 2 Water + proton + Porphobilinogen  (cytosol)
   Genes: ICI_RS21370

3. Hydroxymethylbilane Synthase, EC 2.5.1.61, 4.3.1.8
   Water + 4 Porphobilinogen => Hydroxymethylbilane + 4 Ammonium  (cytosol)
   Genes: ICI_RS21380

4. Uroporphyrinogen-Iii Synthase, EC 4.2.1.75
   Hydroxymethylbilane => Water + Uroporphyrinogen III  (cytosol)
   Genes: (ICI_RS09630 or WP_016080169.1 or ICI_RS21375) or (ICI_RS10670 or WP_000598139.1)

5. Uroporphyrinogen Decarboxylase (Uroporphyrinogen Iii), EC 4.1.1.37
   4 proton + Uroporphyrinogen III => 4 Carbon dioxide + Coproporphyrinogen III  (cytosol)
   Genes: ICI_RS04560

6. Coproporphyrinogen Oxidase (O2 Required), EC 1.3.3.3
   Coproporphyrinogen III + 2 proton + O2 => 2 Carbon dioxide + 2 Water + Protoporphyrinogen IX  (cytosol)
   Genes: ICI_RS20645

7. protoporphyrin hydrolase, EC 1.3.3.4
   3 O2 + 2 Protoporphyrinogen IX => 6 Water + 2 Protoporphyrin  (cytosol)
   Genes: ICI_RS04570 or ICI_RS10985

8. Ferrochelatase, Cytosol
   Fe2+ + Protoporphyrin => 2 proton + Protoheme  (cytosol)
   Genes: ICI_RS04565 or ICI_RS05035

9. Heme O synthase, EC 2.5.1.-
   Farnesyl diphosphate + Water + Protoheme => Heme O + Diphosphate  (cytosol)
   Genes: ICI_RS18740

10. uroporphyrinogen decarboxylase (uroporphyrinogen I), EC 4.1.1.37
   UroporphyrinogenI + 4 proton => 4 Carbon dioxide + Coproporphyrinogen I  (cytosol)
   Genes: ICI_RS04560

Genes: ICI_RS20645, ICI_RS04565, ICI_RS05035, ICI_RS21365, ICI_RS02015, ICI_RS18740, ICI_RS21380, ICI_RS21370, ICI_RS04570, ICI_RS10985, ICI_RS09630, WP_016080169.1, ICI_RS21375, ICI_RS10670, WP_000598139.1, ICI_RS04560

Subsystem: Heme synthesis